Nicotinate and nicotinamide metabolism in Streptococcus sanguinis (strain SK36)
Subsystem of Path2Models BMID000000140226, a genome-scale metabolic model of Streptococcus sanguinis (strain SK36). It holds 18 reactions and 14 genes.
The model assigns no subsystems; reactions are grouped by the KEGG pathway of their KEGG reaction, so a group may be only a fragment of its pathway. Arrows are two-way because the pipeline did not curate directions.

- H(+) + nicotinamide + alpha-D-ribose 1-phosphate(2-) <=> beta-nicotinamide D-riboside + phosphate in the intracellular. N-Ribosylnicotinamide:orthophosphate ribosyltransferase (EC 2.4.2.1), encoded by SSA_1258 or SSA_1259. KEGG R02294.
- H2O + beta-nicotinamide D-ribonucleotide <=> beta-nicotinamide D-riboside + phosphate in the intracellular. Nicotinamide ribonucleotide phosphohydrolase (EC 3.1.3.5), encoded by SSA_1234 or MetaCyc_GHEN_1213_MONOMER. KEGG R02323.
- H(+) + beta-nicotinamide D-ribonucleotide + ADP <=> beta-nicotinamide D-riboside + ATP in the intracellular. ATP:N-ribosylnicotinamide 5'-phosphotransferase (EC 2.7.1.22), encoded by MetaCyc_GHEN_2164_MONOMER. KEGG R02324.
- H(+) + hydrogen peroxide + Iminoaspartate <=> dioxygen + L-aspartate(1-) in the intracellular. L-aspartate:oxygen oxidoreductase (EC 1.4.3.16), no gene assigned. KEGG R00481.
- Iminoaspartate + glycerone phosphate <=> 2 H2O + quinolinate(2-) + phosphate in the intracellular. glycerone phosphate:iminosuccinate alkyltransferase (cyclizing) (EC 2.5.1.72), no gene assigned. KEGG R04292.
- 2 H(+) + 5-phosphoribosyl diphosphate + quinolinate(2-) <=> diphosphate(3-) + CO(2) + nicotinate beta-D-ribonucleotide in the intracellular. Nicotinate-nucleotide:pyrophosphate phosphoribosyltransferase (carboxylating) (EC 2.4.2.19), no gene assigned. KEGG R03348.
- nicotinate beta-D-ribonucleotide + H2O <=> beta-D-ribosylnicotinate + phosphate in the intracellular. Nicotinate D-ribonucleotide phosphohydrolase (EC 3.1.3.5), encoded by SSA_1234. KEGG R03346.
- H(+) + nicotinate + alpha-D-ribose 1-phosphate(2-) <=> beta-D-ribosylnicotinate + phosphate in the intracellular. Nicotinate D-ribonucleoside:orthophosphate ribosyltransferase (EC 2.4.2.1), encoded by SSA_1258 or SSA_1259. KEGG R02295.
- H(+) + nicotinate beta-D-ribonucleotide + ATP <=> diphosphate(3-) + deamido-NAD(2-) in the intracellular. ATP:nicotinamide-nucleotide adenylyltransferase (EC 2.7.7.1, 2.7.7.18), encoded by SSA_0578 or MetaCyc_GHEN_592_MONOMER. KEGG R03005.
- H(+) + diphosphate(3-) + AMP + NAD(+) <=> NH4(+) + ATP + deamido-NAD(2-) in the intracellular. deamido-NAD+:ammonia ligase (AMP-forming) (EC 6.3.1.5, 6.3.5.1), encoded by SSA_1863 or MetaCyc_GHEN_1837_MONOMER. KEGG R00189.
- H2O + ATP + deamido-NAD(2-) + L-glutamine zwitterion <=> H(+) + diphosphate(3-) + AMP + NAD(+) + L-glutamate in the intracellular. Deamido-NAD+:L-glutamine amido-ligase (AMP-forming) (EC 6.3.1.5, 6.3.5.1), encoded by SSA_1863 or MetaCyc_GHEN_1837_MONOMER. KEGG R00257.
- H(+) + ATP + beta-nicotinamide D-ribonucleotide <=> diphosphate(3-) + NAD(+) in the intracellular. ATP:nicotinamide-nucleotide adenylyltransferase (EC 2.7.7.1, 2.7.7.18), encoded by SSA_0578 or MetaCyc_GHEN_2164_MONOMER. KEGG R00137.
- H(+) + NADP(+) + ADP <=> ATP + NAD(+) in the intracellular. ATP:NAD+ 2'-phosphotransferase (EC 2.7.1.23), encoded by SSA_1209 or MetaCyc_GHEN_1186_MONOMER. KEGG R00104.
- NADPH + NAD(+) <=> NADH(2-) + NADP(+) in the intracellular. NADPH:NAD+ oxidoreductase (EC 1.6.1.1, 1.6.1.2), encoded by SSA_1209. KEGG R00112.
- H2O + NADP(+) <=> NAD(+) + phosphate in the intracellular. NADP+ 2'-phosphohydrolase (EC 3.1.3.-), no gene assigned. KEGG R00118.
- H2O + NAD(+) <=> 2 H(+) + AMP + beta-nicotinamide D-ribonucleotide in the intracellular. NAD+ phosphohydrolase (EC 3.6.1.22, 3.6.1.9, 6.5.1.2), encoded by MetaCyc_GHEN_1213_MONOMER. KEGG R00103.
- H(+) + nicotinate + 5-phosphoribosyl diphosphate <=> diphosphate(3-) + nicotinate beta-D-ribonucleotide in the intracellular. Nicotinate D-ribonucleotide:diphosphate phosphoribosyltransferase (EC 2.4.2.11), encoded by SSA_1864 or MetaCyc_GHEN_1838_MONOMER. KEGG R01724.
- H2O + nicotinamide <=> NH4(+) + nicotinate in the intracellular. Nicotinamide amidohydrolase (EC 3.5.1.19), encoded by MetaCyc_GHEN_581_MONOMER. KEGG R01268.